Transport, Outer Membrane in an organism or community that the file does not name
Subsystem of lane122s000721_shovill (franciscozorrilla/soil_auxo), a genome-scale metabolic model of an organism or community that the file does not name. It holds 23 reactions and 1 gene.
The model file names no subsystems; reactions are grouped by the subsystem or pathway that their identifiers have in BiGG, VMH, KEGG or MetaCyc, so a group may be only a fragment of its pathway.

reaction | equation | compartment | EC | gene rule | PMID
25DKGLCNtex: 2 5 diketo D gluconate transport via diffusion  extracellular to periplasm | 2,5-diketo-D-gluconate [extracellular space] ⇌ 2,5-diketo-D-gluconate [periplasm] | several | - | - | -
2DHGLCNtex: Ketogluconate transport via diffusion  extracellular to periplasm | 2-Dehydro-D-gluconate [extracellular space] ⇌ 2-Dehydro-D-gluconate [periplasm] | several | - | - | -
3MBtex: 3-methylbutanoic acid transport via diffusion (extracellular to periplasm) | 3-Methylbutanoic acid [extracellular space] ⇌ 3-Methylbutanoic acid [periplasm] | several | - | contig00230_2 | -
4HBALDtex: 4-hydroxybenzaldehyde transport via diffusion (extracellular to periplasm) | 4-Hydroxybenzaldehyde [extracellular space] ⇌ 4-Hydroxybenzaldehyde [periplasm] | several | - | contig00230_2 | -
4HBZtex: 4-Hydroxybenzoate transport (extracellular) | 4-Hydroxybenzoate [extracellular space] ⇌ 4-Hydroxybenzoate [periplasm] | several | - | contig00230_2 | -
ADNtex: Adenosine transport via diffusion (extracellular to periplasm) | Adenosine [extracellular space] ⇌ Adenosine [periplasm] | several | - | - | -
ASO4tex: Arsenate transporter (extracellular to periplasm) | Arsenate [extracellular space] ⇌ Arsenate [periplasm] | several | - | contig00230_2 | -
BZtex: Benzoate transport via diffusion (extracellular to periplasm) | Benzoate [extracellular space] ⇌ Benzoate [periplasm] | several | - | contig00230_2 | -
CELLex: Cellulose export system | Cellulose (n=4 repeating units) [periplasm] → Cellulose (n=4 repeating units) [extracellular space] | several | - | - | -
CRO4tex: Cromate transport via diffusion (extracellular to periplasm) | Chromate [extracellular space] ⇌ Chromate [periplasm] | several | - | contig00230_2 | -
DADNtex: Deoxyadenosine transport via diffusion (extracellular to periplasm) | Deoxyadenosine [extracellular space] ⇌ Deoxyadenosine [periplasm] | several | - | - | -
DCYTtex: Deoxycytidine transport via diffusion (extracellular to periplasm) | Deoxycytidine [extracellular space] ⇌ Deoxycytidine [periplasm] | several | - | - | -
DURItex: Deoxyuridine transport via diffusion (extracellular to periplasm) | Deoxyuridine [extracellular space] ⇌ Deoxyuridine [periplasm] | several | - | - | -
FE3DCITtonex: Ferric-dicitrate transport via ton system (extracellular) | Fe(III)dicitrate [extracellular space] + H+ [periplasm] → Fe(III)dicitrate [periplasm] + H+ [cytosol] | several | - | - | -
GUAtex: Guanine transport via diffusion (extracellular to periplasm) | Guanine [extracellular space] ⇌ Guanine [periplasm] | several | - | contig00230_2 | -
INStex: Inosine transport via diffusion (extracellular to periplasm) | Inosine [extracellular space] ⇌ Inosine [periplasm] | several | - | - | -
LCYSTtex: L-cysteate transport via ABC system  (extracellular to periplasm) | L-Cysteate [extracellular space] ⇌ L-Cysteate [periplasm] | several | - | contig00230_2 | -
MALTtexi: MaltoseMaltotriose transport via diffusion (extracellular to periplasm) irreversible | Maltose [extracellular space] → Maltose [periplasm] | several | - | - | -
NCBMPTStex: Carbamoylputrescine transport via diffusion  extracellular to periplasm | N-Carbamoylputrescine [extracellular space] ⇌ N-Carbamoylputrescine [periplasm] | several | - | - | -
OXFOtex: Oxalate:Formate antiporter (extracellular to periplasm) | Oxalate [extracellular space] ⇌ Oxalate [periplasm] | several | - | contig00230_2 | -
PPOHtex: Propanol transport via diffusion (extracellular to periplasm) | 1-Propanol [extracellular space] ⇌ 1-Propanol [periplasm] | several | - | contig00230_2 | -
SALCHS4FEtonex: Salmochelin S4 Fe III transport via ton system extracellular | H+ [periplasm] + Salmochelin-S4-Fe-III [extracellular space] → H+ [cytosol] + Salmochelin-S4-Fe-III [periplasm] | several | - | - | -
TOLtex: Toluene  outer membrane porin transport | Toluene [extracellular space] ⇌ Toluene [periplasm] | several | - | contig00230_2 | -